Path2Models BMID000000141245: Glucosinolate biosynthesis
Organism: Acidilobus saccharovorans (strain DSM 16705 / VKM B-2471 / 345-15)
2 reactions.
The model assigns no subsystems; reactions are grouped by the KEGG pathway of their KEGG reaction, so a group may be only a fragment of its pathway. Arrows are two-way because the pipeline did not curate directions.

1. L-Leucine:2-oxoglutarate aminotransferase (MNXR31792_i), EC 2.6.1.42, 2.6.1.6, 2.6.1.67
   4-methyl-2-oxopentanoate + L-glutamate <=> L-leucine zwitterion + 2-oxoglutarate  (intracellular)
   KEGG R01090

2. L-Valine:2-oxoglutarate aminotransferase (MNXR32586_i), EC 2.6.1.42, 2.6.1.6
   3-methyl-2-oxobutanoate + L-glutamate <=> L-valine zwitterion + 2-oxoglutarate  (intracellular)
   KEGG R01214